Transport, Inner Membrane in an organism or community that the file does not name
Subsystem of CL_bin_17_pep (JianfengLiu1/Biohydrogen_GEMs_iMeta), a genome-scale metabolic model of an organism or community that the file does not name. It holds 39 reactions and 16 genes.
The model file names no subsystems; reactions are grouped by the subsystem or pathway that their identifiers have in BiGG, VMH, KEGG or MetaCyc, so a group may be only a fragment of its pathway.

1. 2-Acyl-sn-glycero-3-phosphoethanolamine (n-C18:1) transporter via facilitated diffusion (periplasm)
   2-Acyl-sn-glycero-3-phosphoethanolamine (n-C18:1) [periplasm] => 2-Acyl-sn-glycero-3-phosphoethanolamine (n-C18:1) [cytosol]
   MetaNetX MNXR94756

2. 2-Acyl-sn-glycero-3-phosphoglycerol (n-C14:0) transporter via facilitated diffusion (periplasm)
   2-Acyl-sn-glycero-3-phosphoglycerol (n-C14:0) [periplasm] => 2-Acyl-sn-glycero-3-phosphoglycerol (n-C14:0) [cytosol]
   MetaNetX MNXR94765

3. 2-Acyl-sn-glycero-3-phosphoglycerol (n-C16:0) transporter via facilitated diffusion (periplasm)
   2-Acyl-sn-glycero-3-phosphoglycerol (n-C16:0) [periplasm] => 2-Acyl-sn-glycero-3-phosphoglycerol (n-C16:0) [cytosol]
   MetaNetX MNXR94767

4. AEP transport via ABC system periplasm
   2-Aminoethylphosphonate [periplasm] + ATP [cytosol] + H2O [cytosol] => 2-Aminoethylphosphonate [cytosol] + ADP [cytosol] + H+ [cytosol] + Phosphate [cytosol]
   Genes: CL_bin_17_GM000784
   Rhea 32775, 32776; MetaNetX MNXR95498

5. D-alanyl-D-alanine (DalaDala) transport via ABC system (periplasm)
   D-Alanyl-D-alanine [periplasm] + ATP [cytosol] + H2O [cytosol] => ADP [cytosol] + D-Alanyl-D-alanine [cytosol] + H+ [cytosol] + Phosphate [cytosol]
   Genes: CL_bin_17_GM000653 or CL_bin_17_GM001024
   MetaNetX MNXR95677

6. Benzoate transport in via proton symport (periplasm)
   Benzoate [periplasm] + H+ [periplasm] => Benzoate [cytosol] + H+ [cytosol]
   MetaNetX MNXR96371

7. Choline transport via proton symport (periplasm)
   Choline [periplasm] + H+ [periplasm] => Choline [cytosol] + H+ [cytosol]
   Genes: CL_bin_17_GM000214
   Rhea 28843, 28844; MetaNetX MNXR96692

8. FAD transporter, periplasm
   FAD [cytosol] => FAD [periplasm]

9. L-glutamine transport via ABC system (periplasm), EC 3.6.3.21
   ATP [cytosol] + L-Glutamine [periplasm] + H2O [cytosol] => ADP [cytosol] + L-Glutamine [cytosol] + H+ [cytosol] + Phosphate [cytosol]
   Genes: CL_bin_17_GM000662
   Rhea 29895, 29896; MetaNetX MNXR100258

10. Na+/glutamate symport (periplasm)
   L-Glutamate [periplasm] + Sodium [periplasm] => L-Glutamate [cytosol] + Sodium [cytosol]
   Rhea 29031, 29032; MetaNetX MNXR100285

11. Glycine betaine transport via proton symport (periplasm)
   Glycine betaine [periplasm] + H+ [periplasm] => Glycine betaine [cytosol] + H+ [cytosol]
   Genes: CL_bin_17_GM000214
   MetaNetX MNXR100315

12. Glycerol transport via channel (periplasm)
   Glycerol [cytosol] <=> Glycerol [periplasm]
   Genes: none (spontaneous)
   Rhea 29675, 29676; MetaNetX MNXR100343

13. Glycine transport in via proton symport (periplasm)
   Glycine [periplasm] + H+ [periplasm] => Glycine [cytosol] + H+ [cytosol]
   Genes: CL_bin_17_GM000214
   Rhea 28899, 28900; MetaNetX MNXR100368

14. H2O transport via diffusion (periplasm)
   H2O [periplasm] <=> H2O [cytosol]
   Genes: none (spontaneous)
   Rhea 29667, 29668; MetaNetX MNXR98641

15. L-leucine transport via ABC system (periplasm)
   ATP [cytosol] + H2O [cytosol] + L-Leucine [periplasm] => ADP [cytosol] + H+ [cytosol] + L-Leucine [cytosol] + Phosphate [cytosol]
   Genes: CL_bin_17_GM000775 or CL_bin_17_GM000776 or (CL_bin_17_GM000712 and CL_bin_17_GM000776 and CL_bin_17_GM000777)
   Rhea 29807, 29808; MetaNetX MNXR101054

16. Methanol reversible transport via diffusion (periplasm)
   Methanol [periplasm] <=> Methanol [cytosol]
   Genes: none (spontaneous)
   Rhea 34871, 34872; MetaNetX MNXR101464

17. Manganese transport in via permease (no H+)
   Manganese [cytosol] => Manganese [periplasm]
   Genes: CL_bin_17_GM000289

18. Phosphatidate transport via ABC system (n-C12:0, periplasm)
   ATP [cytosol] + H2O [cytosol] + 1,2-didodecanoyl-sn-glycerol 3-phosphate [cytosol] => ADP [cytosol] + H+ [cytosol] + 1,2-didodecanoyl-sn-glycerol 3-phosphate [periplasm] + Phosphate [cytosol]
   Genes: CL_bin_17_GM001074
   MetaNetX MNXR102304

19. Phosphatidate transport via ABC system (n-C14:1, periplasm)
   ATP [cytosol] + H2O [cytosol] + 1,2-ditetradec-7-enoyl-sn-glycerol 3-phosphate [cytosol] => ADP [cytosol] + H+ [cytosol] + 1,2-ditetradec-7-enoyl-sn-glycerol 3-phosphate [periplasm] + Phosphate [cytosol]
   Genes: CL_bin_17_GM001074
   MetaNetX MNXR102306

20. Phosphatidate transport via ABC system (n-C16:1, periplasm)
   ATP [cytosol] + H2O [cytosol] + 1,2-dihexadec-9-enoyl-sn-glycerol 3-phosphate [cytosol] => ADP [cytosol] + H+ [cytosol] + 1,2-dihexadec-9-enoyl-sn-glycerol 3-phosphate [periplasm] + Phosphate [cytosol]
   Genes: CL_bin_17_GM001074
   MetaNetX MNXR102308

21. Phosphatidylethanolamine transport via ABC system (n-C18:1, periplasm)
   ATP [cytosol] + H2O [cytosol] + Phosphatidylethanolamine (dioctadec-11-enoyl, n-C18:1) [cytosol] => ADP [cytosol] + H+ [cytosol] + Phosphatidylethanolamine (dioctadec-11-enoyl, n-C18:1) [periplasm] + Phosphate [cytosol]
   Genes: CL_bin_17_GM001074
   MetaNetX MNXR102459

22. Phosphoenolpyruvate phosphate antiporter periplasm
   Phosphoenolpyruvate [periplasm] + Phosphate [cytosol] => Phosphoenolpyruvate [cytosol] + Phosphate [periplasm]
   MetaNetX MNXR102490

23. Phosphatidylglycerol transport via ABC system (n-C12:0, periplasm)
   ATP [cytosol] + H2O [cytosol] + Phosphatidylglycerol (didodecanoyl, n-C12:0) [cytosol] => ADP [cytosol] + H+ [cytosol] + Phosphatidylglycerol (didodecanoyl, n-C12:0) [periplasm] + Phosphate [cytosol]
   Genes: CL_bin_17_GM001074
   MetaNetX MNXR102516

24. Phosphatidylglycerol transport via ABC system (n-C14:0, periplasm)
   ATP [cytosol] + H2O [cytosol] + Phosphatidylglycerol (ditetradecanoyl, n-C14:0) [cytosol] => ADP [cytosol] + H+ [cytosol] + Phosphatidylglycerol (ditetradecanoyl, n-C14:0) [periplasm] + Phosphate [cytosol]
   Genes: CL_bin_17_GM001074
   MetaNetX MNXR102517

25. Phosphatidylglycerol transport via ABC system (n-C14:1, periplasm)
   ATP [cytosol] + H2O [cytosol] + Phosphatidylglycerol (ditetradec-7-enoyl, n-C14:1) [cytosol] => ADP [cytosol] + H+ [cytosol] + Phosphatidylglycerol (ditetradec-7-enoyl, n-C14:1) [periplasm] + Phosphate [cytosol]
   Genes: CL_bin_17_GM001074
   MetaNetX MNXR102518

26. Phosphatidylglycerol transport via ABC system (n-C16:0, periplasm)
   ATP [cytosol] + H2O [cytosol] + Phosphatidylglycerol (dihexadecanoyl, n-C16:0) [cytosol] => ADP [cytosol] + H+ [cytosol] + Phosphatidylglycerol (dihexadecanoyl, n-C16:0) [periplasm] + Phosphate [cytosol]
   Genes: CL_bin_17_GM001074
   MetaNetX MNXR102519

27. Phosphatidylglycerol transport via ABC system (n-C16:1, periplasm)
   ATP [cytosol] + H2O [cytosol] + Phosphatidylglycerol (dihexadec-9-enoyl, n-C16:1) [cytosol] => ADP [cytosol] + H+ [cytosol] + Phosphatidylglycerol (dihexadec-9-enoyl, n-C16:1) [periplasm] + Phosphate [cytosol]
   Genes: CL_bin_17_GM001074
   MetaNetX MNXR102520

28. Phosphatidylglycerophosphate transport via ABC system (n-C12:0, periplasm)
   ATP [cytosol] + H2O [cytosol] + Phosphatidylglycerophosphate (didodecanoyl, n-C12:0) [cytosol] => ADP [cytosol] + H+ [cytosol] + Phosphatidylglycerophosphate (didodecanoyl, n-C12:0) [periplasm] + Phosphate [cytosol]
   Genes: CL_bin_17_GM001074
   MetaNetX MNXR102550

29. Phosphatidylglycerophosphate transport via ABC system (n-C14:1, periplasm)
   ATP [cytosol] + H2O [cytosol] + Phosphatidylglycerophosphate (ditetradec-7-enoyl, n-C14:1) [cytosol] => ADP [cytosol] + H+ [cytosol] + Phosphatidylglycerophosphate (ditetradec-7-enoyl, n-C14:1) [periplasm] + Phosphate [cytosol]
   Genes: CL_bin_17_GM001074
   MetaNetX MNXR102552

30. Phosphatidylglycerophosphate transport via ABC system (n-C16:1, periplasm)
   ATP [cytosol] + H2O [cytosol] + Phosphatidylglycerophosphate (dihexadec-9-enoyl, n-C16:1) [cytosol] => ADP [cytosol] + H+ [cytosol] + Phosphatidylglycerophosphate (dihexadec-9-enoyl, n-C16:1) [periplasm] + Phosphate [cytosol]
   Genes: CL_bin_17_GM001074
   MetaNetX MNXR102554

31. Phosphate transport in via three Na+ symporter (periplasm)
   3 Sodium [periplasm] + Phosphate [periplasm] => 3 Sodium [cytosol] + Phosphate [cytosol]
   MetaNetX MNXR102874

32. Inorganic diphosphatase (one proton translocation) (periplasm), EC 3.6.1.1
   H2O [cytosol] + Diphosphate [cytosol] => H+ [periplasm] + 2 Phosphate [cytosol]
   Genes: CL_bin_17_GM000847
   Rhea 24576, 24577; KEGG R00004; MetaNetX MNXR100808

33. Putrescine transport via ABC system (periplasm), EC 3.6.3.31
   ATP [cytosol] + H2O [cytosol] + Putrescine [periplasm] => ADP [cytosol] + H+ [cytosol] + Phosphate [cytosol] + Putrescine [cytosol]
   Genes: CL_bin_17_GM000326 or CL_bin_17_GM000327 or CL_bin_17_GM000631 or (CL_bin_17_GM000325 and CL_bin_17_GM000326 and CL_bin_17_GM000327)
   Rhea 29995, 29996; MetaNetX MNXR103338

34. Thiamine transport via ABC system (periplasm)
   ATP [cytosol] + H2O [cytosol] + Thiamin [periplasm] => ADP [cytosol] + H+ [cytosol] + Phosphate [cytosol] + Thiamin [cytosol]
   MetaNetX MNXR138862

35. L-threonine transport via ABC system (periplasm)
   ATP [cytosol] + H2O [cytosol] + L-Threonine [periplasm] => ADP [cytosol] + H+ [cytosol] + Phosphate [cytosol] + L-Threonine [cytosol]
   Genes: CL_bin_17_GM000776 or (CL_bin_17_GM000712 and CL_bin_17_GM000776 and CL_bin_17_GM000777)
   MetaNetX MNXR104849

36. Spermidine transport via ABC system (periplasm), EC 3.6.3.31
   ATP [cytosol] + H2O [cytosol] + Spermidine [periplasm] => ADP [cytosol] + H+ [cytosol] + Phosphate [cytosol] + Spermidine [cytosol]
   Genes: CL_bin_17_GM000325 and CL_bin_17_GM000326 and CL_bin_17_GM000327
   Rhea 29999, 30000; MetaNetX MNXR104494

37. Spermidine transport out via proton antiport (periplasm)
   H+ [periplasm] + Spermidine [cytosol] => H+ [cytosol] + Spermidine [periplasm]
   Rhea 28735, 28736; MetaNetX MNXR104497

38. L-valine transport via ABC system (periplasm)
   ATP [cytosol] + H2O [cytosol] + L-Valine [periplasm] => ADP [cytosol] + H+ [cytosol] + Phosphate [cytosol] + L-Valine [cytosol]
   Genes: CL_bin_17_GM000775 or CL_bin_17_GM000776 or (CL_bin_17_GM000712 and CL_bin_17_GM000776 and CL_bin_17_GM000777)
   Rhea 29803, 29804; MetaNetX MNXR105187

39. L-valine transport out via proton antiport (periplasm)
   H+ [periplasm] + L-Valine [cytosol] => H+ [cytosol] + L-Valine [periplasm]

Genes: CL_bin_17_GM000784, CL_bin_17_GM000653, CL_bin_17_GM001024, CL_bin_17_GM000214, CL_bin_17_GM000662, CL_bin_17_GM000775, CL_bin_17_GM000776, CL_bin_17_GM000712, CL_bin_17_GM000777, CL_bin_17_GM000289, CL_bin_17_GM001074, CL_bin_17_GM000847, CL_bin_17_GM000326, CL_bin_17_GM000327, CL_bin_17_GM000631, CL_bin_17_GM000325